SRR9205572.asm1 (Gibbons-Lab/2021_microbiome_course_data): Valine, leucine, and isoleucine metabolism
Organism: an organism or community that the file does not name
23 reactions and 23 genes.
The model file names no subsystems; reactions are grouped by the subsystem or pathway that their identifiers have in BiGG, VMH, KEGG or MetaCyc, so a group may be only a fragment of its pathway.

1. L 3 aminoisobutyrate transaminase
   L-Alanine + (S)-Methylmalonate semialdehyde <=> L-3-Amino-isobutanoate + Pyruvate  (cytosol)
   Genes: k141_106_75

2. 2-aceto-2-hydroxybutanoate synthase, EC 2.2.1.6
   2-Oxobutanoate + H+ + Pyruvate => (S)-2-Aceto-2-hydroxybutanoate + CO2  (cytosol)
   Genes: k141_103_80 or k141_119_120 or k141_44_20 or (k141_103_80 and k141_73_65) or (k141_44_20 and k141_73_65)

3. Ketol-acid reductoisomerase (2-Acetolactate), EC 1.1.1.86
   (S)-2-Aceto-2-hydroxybutanoate + H+ + Nicotinamide adenine dinucleotide phosphate - reduced <=> (R)-2,3-Dihydroxy-3-methylpentanoate + Nicotinamide adenine dinucleotide phosphate  (cytosol)
   Genes: k141_103_83

4. Dihydroxy-acid dehydratase (2,3-dihydroxy-3-methylpentanoate), EC 4.2.1.9
   (R)-2,3-Dihydroxy-3-methylpentanoate => (S)-3-Methyl-2-oxopentanoate + H2O  (cytosol)
   Genes: k141_103_79

5. Isoleucine transaminase, EC 2.6.1.42
   2-Oxoglutarate + L-Isoleucine <=> (S)-3-Methyl-2-oxopentanoate + L-Glutamate  (cytosol)
   Genes: k141_70_53

6. Leucine transaminase, EC 2.6.1.42, 2.6.1.6, 2.6.1.67
   2-Oxoglutarate + L-Leucine <=> 4-Methyl-2-oxopentanoate + L-Glutamate  (cytosol)
   Genes: k141_70_53

7. Leucine transaminase (irreversible), EC 2.6.1.42, 2.6.1.6, 2.6.1.67
   4-Methyl-2-oxopentanoate + L-Glutamate => 2-Oxoglutarate + L-Leucine  (cytosol)
   Genes: k141_70_88

8. Valine transaminase, EC 2.6.1.42, 2.6.1.6
   2-Oxoglutarate + L-Valine <=> 3-Methyl-2-oxobutanoate + L-Glutamate  (cytosol)
   Genes: k141_50_26 or k141_70_53

9. 2-isopropylmalate synthase, EC 2.3.3.13
   3-Methyl-2-oxobutanoate + Acetyl-CoA + H2O => 3-Carboxy-3-hydroxy-4-methylpentanoate + Coenzyme A + H+  (cytosol)
   Genes: k141_87_25 or k141_87_28

10. 2-isopropylmalate hydratase, EC 4.2.1.33
   2-Isopropylmaleate + H2O <=> 3-Carboxy-3-hydroxy-4-methylpentanoate  (cytosol)
   Genes: k141_87_26 or k141_87_27 or (k141_87_26 and k141_87_27)

11. Valine-pyruvate aminotransferase, EC 2.6.1.66
   3-Methyl-2-oxobutanoate + L-Alanine <=> Pyruvate + L-Valine  (cytosol)
   Genes: k141_60_111

12. Acetolactate synthase, EC 2.2.1.6
   H+ + 2 Pyruvate => (S)-2-Acetolactate + CO2  (cytosol)
   Genes: k141_103_80 or k141_119_120 or k141_44_20 or (k141_103_80 and k141_73_65) or (k141_44_20 and k141_73_65)

13. Ketol-acid reductoisomerase (2,3-dihydroxy-3-methylbutanoate), EC 1.1.1.383, 1.1.1.86
   (R)-2,3-Dihydroxy-3-methylbutanoate + Nicotinamide adenine dinucleotide phosphate <=> (S)-2-Acetolactate + H+ + Nicotinamide adenine dinucleotide phosphate - reduced  (cytosol)
   Genes: k141_103_83

14. Dihydroxy-acid dehydratase (2,3-dihydroxy-3-methylbutanoate), EC 4.2.1.9
   (R)-2,3-Dihydroxy-3-methylbutanoate => 3-Methyl-2-oxobutanoate + H2O  (cytosol)
   Genes: k141_103_79

15. IBHH
   2 methylbutyraldehyde + Nicotinamide adenine dinucleotide - reduced <=> H+ + Isobutanol + Nicotinamide adenine dinucleotide  (cytosol)
   Genes: k141_66_168

16. 3-isopropylmalate dehydrogenase, EC 1.1.1.85
   3-Carboxy-2-hydroxy-4-methylpentanoate + Nicotinamide adenine dinucleotide => 3-Carboxy-4-methyl-2-oxopentanoate + H+ + Nicotinamide adenine dinucleotide - reduced  (cytosol)
   Genes: k141_103_87 or k141_87_24

17. 2-Oxo-4-methyl-3-carboxypentanoate decarboxylation, EC 1.1.1.85
   3-Carboxy-4-methyl-2-oxopentanoate + H+ => 4-Methyl-2-oxopentanoate + CO2  (cytosol)
   Genes: k141_103_87 or k141_87_24 (can also be spontaneous)

18. 3-isopropylmalate dehydratase, EC 4.2.1.33
   3-Carboxy-2-hydroxy-4-methylpentanoate <=> 2-Isopropylmaleate + H2O  (cytosol)
   Genes: k141_87_26 or k141_87_27 or (k141_87_26 and k141_87_27)

19. Isovaleryl CoA synthetase
   3-Methylbutanoic acid + ATP + Coenzyme A => AMP + Isovaleryl-CoA + Diphosphate  (cytosol)
   Genes: k141_58_100

20. MB2CFO
   Flavin adenine dinucleotide oxidized + 2-methylbutanoyl-CoA => Trans-2-Methylbut-2-enoyl-CoA + Flavin adenine dinucleotide reduced + 4 H+  (cytosol)
   Genes: k141_44_9

21. Methylmalonate semialdehyde dehydrogenase, EC 1.2.1.27
   2-Methyl-3-oxopropanoate + Coenzyme A + Nicotinamide adenine dinucleotide => CO2 + Nicotinamide adenine dinucleotide - reduced + Propanoyl-CoA  (cytosol)
   Genes: k141_60_339

22. L-threonine deaminase, EC 4.3.1.19
   L-Threonine => 2-Oxobutanoate + Ammonium  (cytosol)
   Genes: k141_103_80 or k141_119_163 or k141_67_55

23. Isoleucine biosynthesi step i
   2-Oxobutanoate + Hydroxy ethyl Thiamin diphosphate => (S)-2-Aceto-2-hydroxybutanoate + Thiamine diphosphate  (cytosol)
   Genes: k141_103_80

Genes: k141_106_75, k141_103_80, k141_119_120, k141_44_20, k141_73_65, k141_103_79, k141_66_168, k141_70_53, k141_103_87, k141_87_24, k141_87_26, k141_87_27, k141_87_25, k141_87_28, k141_58_100, k141_103_83, k141_70_88, k141_44_9, k141_60_339, k141_119_163, k141_67_55, k141_50_26, k141_60_111